Nucleotide Metabolism in an organism or community that the file does not name
Subsystem of lane122s000517_bin.1.p (franciscozorrilla/soil_auxo), a genome-scale metabolic model of an organism or community that the file does not name. It holds 4 reactions and 4 genes.
The model file names no subsystems; reactions are grouped by the subsystem or pathway that their identifiers have in BiGG, VMH, KEGG or MetaCyc, so a group may be only a fragment of its pathway.

1. Adenylate kinase (Inorganic triphosphate), EC 2.7.4.3
   AMP + Inorganic triphosphate <=> ADP + Diphosphate  (cytosol)
   Genes: NODE_12_length_62356_cov_69_027216_54

2. CMP deaminase, EC 3.5.4.12
   CMP + H2O + H+ => Ammonium + UMP  (cytosol)
   Genes: NODE_3_length_725817_cov_52_494282_491

3. CTP synthase  NH3, EC 6.3.4.2
   ATP + Ammonium + UTP => ADP + CTP + 2 H+ + Phosphate  (cytosol)
   Genes: NODE_2_length_853550_cov_63_413624_588

4. 5-Methylcytosine aminohydrolase, EC 3.5.4.1
   5-Methylcytosine + H2O + H+ => Ammonium + Thymine  (cytosol)
   Genes: NODE_15_length_18201_cov_67_335081_6